protein (wtscott31/megasphaera-mjr8396c-gem): L-arginine biosynthesis IV (archaebacteria)
Organism: an organism or community that the file does not name
5 reactions and 5 genes.

- H2O + 2 ATP + L-Glutamine + H2CO3 -> Phosphate + 2 H+ + 2 ADP + L-Glutamate + Carbamoylphosphate in the cytosol. hydrogen-carbonate:L-glutamine amido-ligase (ADP-forming, carbamate-phosphorylating) (EC 6.3.5.5), encoded by WP_003808613.1 and WP_038444281.1.
- Carbamoylphosphate + Ornithine -> Phosphate + H+ + Citrulline in the cytosol. Carbamoyl-phosphate:L-ornithine carbamoyltransferase (EC 2.1.3.3), encoded by WP_011743279.1.
- ATP + L-Aspartate + Citrulline -> PPi + 2 H+ + AMP + L-Argininosuccinate in the cytosol. L-Citrulline:L-aspartate ligase (AMP-forming) (EC 6.3.4.5), encoded by WP_011743278.1.
- L-Argininosuccinate <-> Fumarate + L-Arginine in the cytosol. 2-(Nomega-L-arginino)succinate arginine-lyase (fumarate-forming) (EC 4.3.2.1), encoded by WP_035010903.1.
- 2 ATP + NH3 + H2CO3 -> Phosphate + 2 H+ + 2 ADP + Carbamoylphosphate in the cytosol. rxn07456 (EC 6.3.5.5), encoded by WP_003808613.1 and WP_038444281.1.

Genes: WP_003808613.1, WP_038444281.1, WP_035010903.1, WP_011743279.1, WP_011743278.1